Pathway: Cyanoamino acid metabolism - Listeria monocytogenes 10403S (serotype 1/2a)
KEGG pathway lmt00460
Organism: Listeria monocytogenes 10403S (serotype 1/2a) (Prokaryotes > Bacteria > Bacilli > Listeria)
Derived from the reference map by orthology, which does not show that the pathway is active here.
Class: Metabolism > Metabolism of other amino acids

Reactions
* L-Asparagine => L-Aspartate. L-Asparagine + H2O <=> L-Aspartate + Ammonia (R00485, EC 3.5.1.1). Catalysed by L-asparaginase: LMRG_01087.
* Dhurrin => (S)-4-Hydroxymandelonitrile. Dhurrin + H2O <=> (S)-4-Hydroxymandelonitrile + beta-D-Glucose (R10035, EC 3.2.1.21). Catalysed by beta-glucosidase: LMRG_02542, LMRG_01916; beta-glucosidase: LMRG_00064.
* Glycine <=> L-Serine. 5,10-Methylenetetrahydrofolate + Glycine + H2O <=> Tetrahydrofolate + L-Serine (R00945, EC 2.1.2.1). Catalysed by glycine hydroxymethyltransferase: LMRG_01708.
* Prunasin => Mandelonitrile. Prunasin + H2O <=> Mandelonitrile + D-Glucose (R02558, EC 3.2.1.21). Catalysed by beta-glucosidase: LMRG_02542, LMRG_01916; beta-glucosidase: LMRG_00064.
* Amygdalin => Prunasin. Prunasin + D-Glucose <=> Amygdalin + H2O (R02985, EC 3.2.1.21). Catalysed by beta-glucosidase: LMRG_02542, LMRG_01916; beta-glucosidase: LMRG_00064.
* Lotaustralin => (2R)-2-Hydroxy-2-methylbutanenitrile. Lotaustralin + H2O <=> (2R)-2-Hydroxy-2-methylbutanenitrile + beta-D-Glucose (R10039, EC 3.2.1.21). Catalysed by beta-glucosidase: LMRG_02542, LMRG_01916; beta-glucosidase: LMRG_00064.
* Linamarin => Acetone cyanohydrin. Linamarin + H2O <=> Acetone cyanohydrin + beta-D-Glucose (R10040, EC 3.2.1.21). Catalysed by beta-glucosidase: LMRG_02542, LMRG_01916; beta-glucosidase: LMRG_00064.
